One subsystem of AGORA2 Escherichia coli FRIK920, a genome-scale metabolic model of Escherichia coli FRIK920, version 2.01: 1140 reactions (part 4 of 6).

- glycine betaine [extracellular space] ⇌ glycine betaine [periplasm]. glycine betaine diffusion extracellular to periplasm, no gene assigned.
- ATP [cytosol] + glycine betaine [periplasm] + H2O [cytosol] → ADP [cytosol] + glycine betaine [cytosol] + H+ [cytosol] + phosphate [cytosol]. Glycine betaine transport via ABC system, periplasmatic, no gene assigned.
- glycine betaine [periplasm] + H+ [periplasm] ⇌ glycine betaine [cytosol] + H+ [cytosol]. Glycine betaine transport via proton symport, reversible, periplasmatic, no gene assigned.
- Glycerol 3-phosphate [extracellular space] ⇌ Glycerol 3-phosphate [periplasm]. Glycerol 3-phosphate diffusion extracellular to periplasm, no gene assigned.
- ATP [cytosol] + Glycerol 3-phosphate [periplasm] + H2O [cytosol] → ADP [cytosol] + Glycerol 3-phosphate [cytosol] + H+ [cytosol] + phosphate [cytosol]. sn-Glycerol 3-phosphate transport via ABC system, periplasmatic (EC 3.6.3.20), no gene assigned.
- Glycerol 3-phosphate [periplasm] + H+ [periplasm] → Glycerol 3-phosphate [cytosol] + H+ [cytosol]. glycerol-3-phosphate transport in via proton symport irreversible, periplasmatic, no gene assigned.
- Gly-Cys [extracellular space] ⇌ Gly-Cys [periplasm]. Gly-Cys diffusion extracellular to periplasm, no gene assigned.
- ATP [cytosol] + Gly-Cys [periplasm] + H2O [cytosol] → ADP [cytosol] + Gly-Cys [cytosol] + H+ [cytosol] + phosphate [cytosol]. Gly-Cys ABC transporter, periplasmatic, no gene assigned.
- Glycerol [extracellular space] ⇌ Glycerol [periplasm]. Glycerol diffusion extracellular to periplasm, no gene assigned.
- Glycerol [cytosol] ⇌ Glycerol [periplasm]. Glycerol Transport via Channel, periplasmatic, no gene assigned.
- Glycyl-L-glutamine [extracellular space] ⇌ Glycyl-L-glutamine [periplasm]. Glycyl-L-glutamine diffusion extracellular to periplasm, no gene assigned.
- ATP [cytosol] + Glycyl-L-glutamine [periplasm] + H2O [cytosol] → ADP [cytosol] + Glycyl-L-glutamine [cytosol] + H+ [cytosol] + phosphate [cytosol]. Glycyl-L-glutamine transport via ABC system, periplasmatic, no gene assigned.
- Glycyl-L-glutamate [extracellular space] ⇌ Glycyl-L-glutamate [periplasm]. Glycyl-L-glutamate diffusion extracellular to periplasm, no gene assigned.
- ATP [cytosol] + Glycyl-L-glutamate [periplasm] + H2O [cytosol] → ADP [cytosol] + Glycyl-L-glutamate [cytosol] + H+ [cytosol] + phosphate [cytosol]. Glycyl-L-glutamate transport via ABC system, periplasmatic, no gene assigned.
- Glycylleucine [extracellular space] ⇌ Glycylleucine [periplasm]. Glycylleucine diffusion extracellular to periplasm, no gene assigned.
- Glycylleucine [periplasm] + H+ [periplasm] → Glycylleucine [cytosol] + H+ [cytosol]. Transport of Glycylleucine by the Apical Pept1 Amino Acid Transporters, periplasmatic, no gene assigned.
- Glycyl-L-methionine [extracellular space] ⇌ Glycyl-L-methionine [periplasm]. Glycyl-L-methionine diffusion extracellular to periplasm, no gene assigned.
- ATP [cytosol] + Glycyl-L-methionine [periplasm] + H2O [cytosol] → ADP [cytosol] + Glycyl-L-methionine [cytosol] + H+ [cytosol] + phosphate [cytosol]. Glycyl-L-methionine transport via ABC system, periplasmatic, no gene assigned.
- Glycylphenylalanine [extracellular space] ⇌ Glycylphenylalanine [periplasm]. Glycylphenylalanine diffusion extracellular to periplasm, no gene assigned.
- ATP [cytosol] + Glycylphenylalanine [periplasm] + H2O [cytosol] → ADP [cytosol] + Glycylphenylalanine [cytosol] + H+ [cytosol] + phosphate [cytosol]. Glycyl-L-phenylalanine transport via ABC system, periplasmatic, no gene assigned.
- Glycylproline [extracellular space] ⇌ Glycylproline [periplasm]. Glycylproline diffusion extracellular to periplasm, no gene assigned.
- ATP [cytosol] + Glycylproline [periplasm] + H2O [cytosol] → ADP [cytosol] + Glycylproline [cytosol] + H+ [cytosol] + phosphate [cytosol]. Glycyl-L-proline transport via ABC system, periplasmatic, no gene assigned.
- Glycyl-L-tyrosine [extracellular space] ⇌ Glycyl-L-tyrosine [periplasm]. Glycyl-L-tyrosine diffusion extracellular to periplasm, no gene assigned.
- ATP [cytosol] + Glycyl-L-tyrosine [periplasm] + H2O [cytosol] → ADP [cytosol] + Glycyl-L-tyrosine [cytosol] + H+ [cytosol] + phosphate [cytosol]. Glycyl-L-tyrosine transport via ABC system, periplasmatic, no gene assigned.
- Glycine [extracellular space] ⇌ Glycine [periplasm]. Glycine diffusion extracellular to periplasm, no gene assigned.
- Glycine [periplasm] + H+ [periplasm] ⇌ Glycine [cytosol] + H+ [cytosol]. Glycine Reversible Transport via Proton Symport, periplasmatic, no gene assigned.
- Gemfibrozil 1-O-Beta-Glucuronide [extracellular space] ⇌ Gemfibrozil 1-O-Beta-Glucuronide [periplasm]. Gemfibrozil 1-O-Beta-Glucuronide diffusion extracellular to periplasm, no gene assigned.
- Gemfibrozil 1-O-Beta-Glucuronide [periplasm] + H+ [periplasm] → Gemfibrozil 1-O-Beta-Glucuronide [cytosol] + H+ [cytosol]. Glucuronate transport in via proton symport Gemfibrozil 1-O-Beta-Glucuronide, periplasmatic, no gene assigned.
- M3 Glucuronide [extracellular space] ⇌ M3 Glucuronide [periplasm]. M3 Glucuronide diffusion extracellular to periplasm, no gene assigned.
- M3 Glucuronide [periplasm] + H+ [periplasm] → M3 Glucuronide [cytosol] + H+ [cytosol]. Glucuronate transport in via proton symport M3 Glucuronide, periplasmatic, no gene assigned.
- Gemfibrozil M3 (Benzoic Acid Metabolite) [cytosol] → Gemfibrozil M3 (Benzoic Acid Metabolite) [periplasm]. beta-glucuronidase reaction product export Gemfibrozil M3 (Benzoic Acid Metabolite), periplasmatic, no gene assigned.
- Gemfibrozil M3 (Benzoic Acid Metabolite) [extracellular space] ⇌ Gemfibrozil M3 (Benzoic Acid Metabolite) [periplasm]. Gemfibrozil M3 (Benzoic Acid Metabolite) diffusion extracellular to periplasm, no gene assigned.
- M2 Glucuronide [extracellular space] ⇌ M2 Glucuronide [periplasm]. M2 Glucuronide diffusion extracellular to periplasm, no gene assigned.
- M2 Glucuronide [periplasm] + H+ [periplasm] → M2 Glucuronide [cytosol] + H+ [cytosol]. Glucuronate transport in via proton symport M2 Glucuronide, periplasmatic, no gene assigned.
- Gemfibrozil M2 (Benzyl Alcohol Metabolite) [cytosol] → Gemfibrozil M2 (Benzyl Alcohol Metabolite) [periplasm]. beta-glucuronidase reaction product export Gemfibrozil M2 (Benzyl Alcohol Metabolite), periplasmatic, no gene assigned.
- Gemfibrozil M2 (Benzyl Alcohol Metabolite) [extracellular space] ⇌ Gemfibrozil M2 (Benzyl Alcohol Metabolite) [periplasm]. Gemfibrozil M2 (Benzyl Alcohol Metabolite) diffusion extracellular to periplasm, no gene assigned.
- M1 Glucuronide [extracellular space] ⇌ M1 Glucuronide [periplasm]. M1 Glucuronide diffusion extracellular to periplasm, no gene assigned.
- M1 Glucuronide [periplasm] + H+ [periplasm] → M1 Glucuronide [cytosol] + H+ [cytosol]. Glucuronate transport in via proton symport M1 Glucuronide, periplasmatic, no gene assigned.
- Gemfibrozil M1 (4-Ring Hydroxylated Metabolite) [cytosol] → Gemfibrozil M1 (4-Ring Hydroxylated Metabolite) [periplasm]. beta-glucuronidase reaction product export Gemfibrozil M1 (4-Ring Hydroxylated Metabolite), periplasmatic, no gene assigned.
- Gemfibrozil M1 (4-Ring Hydroxylated Metabolite) [extracellular space] ⇌ Gemfibrozil M1 (4-Ring Hydroxylated Metabolite) [periplasm]. Gemfibrozil M1 (4-Ring Hydroxylated Metabolite) diffusion extracellular to periplasm, no gene assigned.
- Gemfibrozil [cytosol] → Gemfibrozil [periplasm]. beta-glucuronidase reaction product export Gemfibrozil, periplasmatic, no gene assigned.
- Gemfibrozil [extracellular space] ⇌ Gemfibrozil [periplasm]. Gemfibrozil diffusion extracellular to periplasm, no gene assigned.
- Guanosine [extracellular space] ⇌ Guanosine [periplasm]. Guanosine diffusion extracellular to periplasm, no gene assigned.
- Guanosine [periplasm] + H+ [periplasm] ⇌ Guanosine [cytosol] + H+ [cytosol]. Guanosine Transport in via Proton Symport Reversible, periplasmatic, no gene assigned.
- glucuronide-thiomethyl-acetaminophen conjugate [extracellular space] ⇌ glucuronide-thiomethyl-acetaminophen conjugate [periplasm]. glucuronide-thiomethyl-acetaminophen conjugate diffusion extracellular to periplasm, no gene assigned.
- glucuronide-thiomethyl-acetaminophen conjugate [periplasm] + H+ [periplasm] → glucuronide-thiomethyl-acetaminophen conjugate [cytosol] + H+ [cytosol]. Glucuronate transport in via proton symport glucuronide-thiomethyl-acetaminophen conjugate, periplasmatic, no gene assigned.
- H2O [extracellular space] ⇌ H2O [periplasm]. Water diffusion extracellular to periplasm, no gene assigned.
- H2O [periplasm] ⇌ H2O [cytosol]. H2O Transport via Diffusion, periplasmatic, no gene assigned.
- Hydrogen [cytosol] ⇌ Hydrogen [periplasm]. hydrogen transport, periplasmatic, no gene assigned.
- Hydrogen [extracellular space] ⇌ Hydrogen [periplasm]. Hydrogen diffusion extracellular to periplasm, no gene assigned.
- Hexadecanoate (n-C16:0) [extracellular space] ⇌ Hexadecanoate (n-C16:0) [periplasm]. Hexadecanoate (n-C16:0) diffusion extracellular to periplasm, no gene assigned.
- H+ [periplasm] + Hexadecanoate (n-C16:0) [periplasm] → H+ [cytosol] + Hexadecanoate (n-C16:0) [cytosol]. Hexadecanoate transport via proton symport, periplasmatic, no gene assigned.
- hexanesulfonate [extracellular space] ⇌ hexanesulfonate [periplasm]. hexanesulfonate diffusion extracellular to periplasm, no gene assigned.
- ATP [cytosol] + H2O [cytosol] + hexanesulfonate [periplasm] → ADP [cytosol] + H+ [cytosol] + hexanesulfonate [cytosol] + phosphate [cytosol]. hexanesulfonate transport via ABC system, periplasmatic, no gene assigned.
- ATP [cytosol] + H2O [cytosol] + Hg2+ [cytosol] → ADP [cytosol] + H+ [cytosol] + Hg2+ [periplasm] + phosphate [cytosol]. Mercury (Hg+2) ABC transporter, periplasmatic, no gene assigned.
- Hg2+ [extracellular space] ⇌ Hg2+ [periplasm]. Hg2+ diffusion extracellular to periplasm, no gene assigned.
- L-histidine [extracellular space] ⇌ L-histidine [periplasm]. L-histidine diffusion extracellular to periplasm, no gene assigned.
- L-histidine [cytosol] ⇌ L-histidine [periplasm]. Transport of L-Histidine by Y+ Transporter, periplasmatic, no gene assigned.
- ATP [cytosol] + H2O [cytosol] + L-histidine [periplasm] → ADP [cytosol] + H+ [cytosol] + L-histidine [cytosol] + phosphate [cytosol]. L-histidine transport via ABC system, periplasmatic (EC 3.6.3.21), no gene assigned.
- H+ [periplasm] + L-histidine [periplasm] → H+ [cytosol] + L-histidine [cytosol]. L histidine transport in via proton symport, periplasmatic, no gene assigned.
- Hesperetin 3,7-Diglucuronide [extracellular space] ⇌ Hesperetin 3,7-Diglucuronide [periplasm]. Hesperetin 3,7-Diglucuronide diffusion extracellular to periplasm, no gene assigned.
- H+ [periplasm] + Hesperetin 3,7-Diglucuronide [periplasm] → H+ [cytosol] + Hesperetin 3,7-Diglucuronide [cytosol]. Glucuronate transport in via proton symport Hesperetin 3 7-Diglucuronide, periplasmatic, no gene assigned.
- Hesperetin 3-O-Glucuronide 7-Sulfate [extracellular space] ⇌ Hesperetin 3-O-Glucuronide 7-Sulfate [periplasm]. Hesperetin 3-O-Glucuronide 7-Sulfate diffusion extracellular to periplasm, no gene assigned.
- H+ [periplasm] + Hesperetin 3-O-Glucuronide 7-Sulfate [periplasm] → H+ [cytosol] + Hesperetin 3-O-Glucuronide 7-Sulfate [cytosol]. Glucuronate transport in via proton symport Hesperetin 3-O-Glucuronide 7-Sulfate, periplasmatic, no gene assigned.
- Hesperetin 3-O-Glucuronide (Aglycone Of Hesperidin) [extracellular space] ⇌ Hesperetin 3-O-Glucuronide (Aglycone Of Hesperidin) [periplasm]. Hesperetin 3-O-Glucuronide (Aglycone Of Hesperidin) diffusion extracellular to periplasm, no gene assigned.
- H+ [periplasm] + Hesperetin 3-O-Glucuronide (Aglycone Of Hesperidin) [periplasm] → H+ [cytosol] + Hesperetin 3-O-Glucuronide (Aglycone Of Hesperidin) [cytosol]. Glucuronate transport in via proton symport Hesperetin 3-O-Glucuronide (Aglycone Of Hesperidin), periplasmatic, no gene assigned.
- Hesperetin 3-O-Glucuronide (Aglycone Of Hesperidin) [cytosol] → Hesperetin 3-O-Glucuronide (Aglycone Of Hesperidin) [periplasm]. beta-glucuronidase reaction product export Hesperetin 3-O-Glucuronide (Aglycone Of Hesperidin), periplasmatic, no gene assigned.
- Hesperetin 3-O-Sulfate [cytosol] → Hesperetin 3-O-Sulfate [periplasm]. beta-glucuronidase reaction product export Hesperetin 3-O-Sulfate, periplasmatic, no gene assigned.
- Hesperetin 3-O-Sulfate [extracellular space] ⇌ Hesperetin 3-O-Sulfate [periplasm]. Hesperetin 3-O-Sulfate diffusion extracellular to periplasm, no gene assigned.
- Hesperetin 7-O-Glucuronide 3-Sulfate [extracellular space] ⇌ Hesperetin 7-O-Glucuronide 3-Sulfate [periplasm]. Hesperetin 7-O-Glucuronide 3-Sulfate diffusion extracellular to periplasm, no gene assigned.
- H+ [periplasm] + Hesperetin 7-O-Glucuronide 3-Sulfate [periplasm] → H+ [cytosol] + Hesperetin 7-O-Glucuronide 3-Sulfate [cytosol]. Glucuronate transport in via proton symport Hesperetin 7-O-Glucuronide 3-Sulfate, periplasmatic, no gene assigned.
- Hesperetin 7-O-Glucuronide (Aglycone Of Hesperidin) [extracellular space] ⇌ Hesperetin 7-O-Glucuronide (Aglycone Of Hesperidin) [periplasm]. Hesperetin 7-O-Glucuronide (Aglycone Of Hesperidin) diffusion extracellular to periplasm, no gene assigned.
- H+ [periplasm] + Hesperetin 7-O-Glucuronide (Aglycone Of Hesperidin) [periplasm] → H+ [cytosol] + Hesperetin 7-O-Glucuronide (Aglycone Of Hesperidin) [cytosol]. Glucuronate transport in via proton symport Hesperetin 7-O-Glucuronide (Aglycone Of Hesperidin), periplasmatic, no gene assigned.
- Hesperetin 7-O-Glucuronide (Aglycone Of Hesperidin) [cytosol] → Hesperetin 7-O-Glucuronide (Aglycone Of Hesperidin) [periplasm]. beta-glucuronidase reaction product export Hesperetin 7-O-Glucuronide (Aglycone Of Hesperidin), periplasmatic, no gene assigned.
- Hesperetin 7-O-Sulfate [cytosol] → Hesperetin 7-O-Sulfate [periplasm]. beta-glucuronidase reaction product export Hesperetin 7-O-Sulfate, periplasmatic, no gene assigned.
- Hesperetin 7-O-Sulfate [extracellular space] ⇌ Hesperetin 7-O-Sulfate [periplasm]. Hesperetin 7-O-Sulfate diffusion extracellular to periplasm, no gene assigned.
- Hesperetin [cytosol] → Hesperetin [periplasm]. beta-glucuronidase reaction product export Hesperetin, periplasmatic, no gene assigned.
- Hesperetin [extracellular space] ⇌ Hesperetin [periplasm]. Hesperetin diffusion extracellular to periplasm, no gene assigned.
- Hypoxanthine [extracellular space] ⇌ Hypoxanthine [periplasm]. Hypoxanthine diffusion extracellular to periplasm, no gene assigned.
- Hypoxanthine [periplasm] → Hypoxanthine [cytosol]. Hypoxanthine transport irreversible, periplasmatic, no gene assigned.
- H+ [extracellular space] ⇌ H+ [periplasm]. proton diffusion extracellular to periplasm, no gene assigned.
- ibuprofen acyl glucuronide [extracellular space] ⇌ ibuprofen acyl glucuronide [periplasm]. ibuprofen acyl glucuronide diffusion extracellular to periplasm, no gene assigned.
- H+ [periplasm] + ibuprofen acyl glucuronide [periplasm] → H+ [cytosol] + ibuprofen acyl glucuronide [cytosol]. Glucuronate transport in via proton symport ibuprofen acyl glucuronide, periplasmatic, no gene assigned.
- ibuprofen-S [cytosol] → ibuprofen-S [periplasm]. beta-glucuronidase reaction product export ibuprofen-S, periplasmatic, no gene assigned.
- ibuprofen-S [extracellular space] ⇌ ibuprofen-S [periplasm]. ibuprofen-S diffusion extracellular to periplasm, no gene assigned.
- L-Idonate [extracellular space] ⇌ L-Idonate [periplasm]. L-Idonate diffusion extracellular to periplasm, no gene assigned.
- H+ [periplasm] + L-Idonate [periplasm] ⇌ H+ [cytosol] + L-Idonate [cytosol]. L-idonate transport via proton symport, reversible, periplasmatic (EC 3.6.3), no gene assigned.
- L-isoleucine [extracellular space] ⇌ L-isoleucine [periplasm]. L-isoleucine diffusion extracellular to periplasm, no gene assigned.
- ATP [cytosol] + H2O [cytosol] + L-isoleucine [periplasm] → ADP [cytosol] + H+ [cytosol] + L-isoleucine [cytosol] + phosphate [cytosol]. L-isoleucine transport via ABC system, periplasmatic, no gene assigned.
- H+ [periplasm] + L-isoleucine [periplasm] ⇌ H+ [cytosol] + L-isoleucine [cytosol]. L-isoleucine reversible transport via proton symport, periplasmatic, no gene assigned.
- Indomethacin Glucuronide [extracellular space] ⇌ Indomethacin Glucuronide [periplasm]. Indomethacin Glucuronide diffusion extracellular to periplasm, no gene assigned.
- H+ [periplasm] + Indomethacin Glucuronide [periplasm] → H+ [cytosol] + Indomethacin Glucuronide [cytosol]. Glucuronate transport in via proton symport Indomethacin Glucuronide, periplasmatic, no gene assigned.
- Indomethacin [cytosol] → Indomethacin [periplasm]. beta-glucuronidase reaction product export Indomethacin, periplasmatic, no gene assigned.
- Indomethacin [extracellular space] ⇌ Indomethacin [periplasm]. Indomethacin diffusion extracellular to periplasm, no gene assigned.
- indole-3-acetate [extracellular space] ⇌ indole-3-acetate [periplasm]. indole-3-acetate diffusion extracellular to periplasm, no gene assigned.
- H+ [periplasm] + indole-3-acetate [periplasm] ⇌ H+ [cytosol] + indole-3-acetate [cytosol]. Indole-3-acetate transport in via proton symport reversible, periplasmatic, no gene assigned.
- Indole [extracellular space] ⇌ Indole [periplasm]. Indole diffusion extracellular to periplasm, no gene assigned.
- H+ [periplasm] + Indole [periplasm] ⇌ H+ [cytosol] + Indole [cytosol]. Indole transport via proton symport, reversible, periplasmatic, no gene assigned.
- Inosine [extracellular space] ⇌ Inosine [periplasm]. Inosine diffusion extracellular to periplasm, no gene assigned.
- H+ [periplasm] + Inosine [periplasm] ⇌ H+ [cytosol] + Inosine [cytosol]. Inosine Transport in via Proton Symport, Reversible, periplasmatic, no gene assigned.
- Indanyl Glucuronide M1 [extracellular space] ⇌ Indanyl Glucuronide M1 [periplasm]. Indanyl Glucuronide M1 diffusion extracellular to periplasm, no gene assigned.
- H+ [periplasm] + Indanyl Glucuronide M1 [periplasm] → H+ [cytosol] + Indanyl Glucuronide M1 [cytosol]. Glucuronate transport in via proton symport Indanyl Glucuronide M1, periplasmatic, no gene assigned.
- Indinavir [cytosol] → Indinavir [periplasm]. beta-glucuronidase reaction product export Indinavir, periplasmatic, no gene assigned.
- Indinavir [extracellular space] ⇌ Indinavir [periplasm]. Indinavir diffusion extracellular to periplasm, no gene assigned.
- Isethionic acid [extracellular space] ⇌ Isethionic acid [periplasm]. Isethionic acid diffusion extracellular to periplasm, no gene assigned.
- ATP [cytosol] + H2O [cytosol] + Isethionic acid [periplasm] → ADP [cytosol] + H+ [cytosol] + Isethionic acid [cytosol] + phosphate [cytosol]. isethionate transport via ABC system, periplasmatic, no gene assigned.
- Isoniazid [extracellular space] ⇌ Isoniazid [periplasm]. Isoniazid diffusion extracellular to periplasm, no gene assigned.
- Isoniazid [periplasm] ⇌ Isoniazid [cytosol]. Isoniazid permease, periplasmatic, no gene assigned.
- Isosorbide 5-Mononitrate 2-Beta-D-Glucuronide [extracellular space] ⇌ Isosorbide 5-Mononitrate 2-Beta-D-Glucuronide [periplasm]. Isosorbide 5-Mononitrate 2-Beta-D-Glucuronide diffusion extracellular to periplasm, no gene assigned.
- H+ [periplasm] + Isosorbide 5-Mononitrate 2-Beta-D-Glucuronide [periplasm] → H+ [cytosol] + Isosorbide 5-Mononitrate 2-Beta-D-Glucuronide [cytosol]. Glucuronate transport in via proton symport Isosorbide 5-Mononitrate 2-Beta-D-Glucuronide, periplasmatic, no gene assigned.
- Isosorbide 5-Mononitrate [cytosol] → Isosorbide 5-Mononitrate [periplasm]. beta-glucuronidase reaction product export Isosorbide 5-Mononitrate, periplasmatic, no gene assigned.
- Isosorbide 5-Mononitrate [extracellular space] ⇌ Isosorbide 5-Mononitrate [periplasm]. Isosorbide 5-Mononitrate  diffusion extracellular to periplasm, no gene assigned.
- Ketoprofen Glucuronide [extracellular space] ⇌ Ketoprofen Glucuronide [periplasm]. Ketoprofen Glucuronide diffusion extracellular to periplasm, no gene assigned.
- H+ [periplasm] + Ketoprofen Glucuronide [periplasm] → H+ [cytosol] + Ketoprofen Glucuronide [cytosol]. Glucuronate transport in via proton symport Ketoprofen Glucuronide, periplasmatic, no gene assigned.
- Ketoprofen (2-(3-Benzoylphenyl)Propionic Acid) [cytosol] → Ketoprofen (2-(3-Benzoylphenyl)Propionic Acid) [periplasm]. beta-glucuronidase reaction product export Ketoprofen (2-(3-Benzoylphenyl)Propionic Acid), periplasmatic, no gene assigned.
- Ketoprofen (2-(3-Benzoylphenyl)Propionic Acid) [extracellular space] ⇌ Ketoprofen (2-(3-Benzoylphenyl)Propionic Acid) [periplasm]. Ketoprofen (2-(3-Benzoylphenyl)Propionic Acid) diffusion extracellular to periplasm, no gene assigned.
- potassium [extracellular space] ⇌ potassium [periplasm]. potassium diffusion extracellular to periplasm, no gene assigned.
- potassium [periplasm] ⇌ potassium [cytosol]. potassium transport via uniport reversible (facilitated diffusion), periplasmatic, no gene assigned.
- H+ [periplasm] + potassium [cytosol] → H+ [cytosol] + potassium [periplasm]. potassium proton antiporter irreversible, periplasmatic, no gene assigned.
- Lactulose [extracellular space] ⇌ Lactulose [periplasm]. Lactulose diffusion extracellular to periplasm, no gene assigned.
- H+ [periplasm] + Lactulose [periplasm] ⇌ H+ [cytosol] + Lactulose [cytosol]. Lactulose transport via proton symport, periplasmatic, no gene assigned.
- D-lactate [extracellular space] ⇌ D-lactate [periplasm]. D-lactate diffusion extracellular to periplasm, no gene assigned.
- H+ [periplasm] + D-lactate [periplasm] ⇌ H+ [cytosol] + D-lactate [cytosol]. D-Lactate Transport via Proton Symport, periplasmatic, no gene assigned.
- L-lactate [extracellular space] ⇌ L-lactate [periplasm]. L-lactate diffusion extracellular to periplasm, no gene assigned.
- H+ [periplasm] + L-lactate [periplasm] ⇌ H+ [cytosol] + L-lactate [cytosol]. L-Lactate Reversible Transport via Proton Symport, periplasmatic, no gene assigned.
- Lactose [extracellular space] ⇌ Lactose [periplasm]. Lactose diffusion extracellular to periplasm, no gene assigned.
- ATP [cytosol] + H2O [cytosol] + Lactose [periplasm] → ADP [cytosol] + H+ [cytosol] + Lactose [cytosol] + phosphate [cytosol]. lactose transport via ABC system (import), periplasmatic, no gene assigned.
- H+ [periplasm] + Lactose [periplasm] ⇌ H+ [cytosol] + Lactose [cytosol]. Lactose transport via proton symport, periplasmatic, no gene assigned.
- L-cysteate(1-) [extracellular space] ⇌ L-cysteate(1-) [periplasm]. L-cysteate(1-) diffusion extracellular to periplasm, no gene assigned.
- L-cysteate(1-) [periplasm] + ATP [cytosol] + H2O [cytosol] → L-cysteate(1-) [cytosol] + ADP [cytosol] + H+ [cytosol] + phosphate [cytosol]. L-cysteate transport via ABC system, periplasmatic, no gene assigned.
- L-leucine [extracellular space] ⇌ L-leucine [periplasm]. L-leucine diffusion extracellular to periplasm, no gene assigned.
- ATP [cytosol] + H2O [cytosol] + L-leucine [periplasm] → ADP [cytosol] + H+ [cytosol] + L-leucine [cytosol] + phosphate [cytosol]. L-leucine transport via ABC system, periplasmatic, no gene assigned.
- H+ [periplasm] + L-leucine [periplasm] ⇌ H+ [cytosol] + L-leucine [cytosol]. L-leucine reversible transport via proton symport, periplasmatic, no gene assigned.
- Losartan-E3174/ losartan-M6 [cytosol] → Losartan-E3174/ losartan-M6 [periplasm]. beta-glucuronidase reaction product export Losartan-E3174/ losartan-M6, periplasmatic, no gene assigned.
- Losartan-E3174/ losartan-M6 [extracellular space] ⇌ Losartan-E3174/ losartan-M6 [periplasm]. Losartan-E3174/ losartan-M6 diffusion extracellular to periplasm, no gene assigned.
- Losartan-N1-glucuronide [extracellular space] ⇌ Losartan-N1-glucuronide [periplasm]. Losartan-N1-glucuronide diffusion extracellular to periplasm, no gene assigned.
- H+ [periplasm] + Losartan-N1-glucuronide [periplasm] → H+ [cytosol] + Losartan-N1-glucuronide [cytosol]. Glucuronate transport in via proton symport Losartan-N1-glucuronide, periplasmatic, no gene assigned.
- Losartan-M4 (glucuronide derivative) [extracellular space] ⇌ Losartan-M4 (glucuronide derivative) [periplasm]. Losartan-M4 (glucuronide derivative) diffusion extracellular to periplasm, no gene assigned.
- H+ [periplasm] + Losartan-M4 (glucuronide derivative) [periplasm] → H+ [cytosol] + Losartan-M4 (glucuronide derivative) [cytosol]. Glucuronate transport in via proton symport Losartan-M4 (glucuronide derivative), periplasmatic, no gene assigned.
- Losartan-N2-glucuronide / Losartan-M7 [extracellular space] ⇌ Losartan-N2-glucuronide / Losartan-M7 [periplasm]. Losartan-N2-glucuronide / Losartan-M7 diffusion extracellular to periplasm, no gene assigned.
- H+ [periplasm] + Losartan-N2-glucuronide / Losartan-M7 [periplasm] → H+ [cytosol] + Losartan-N2-glucuronide / Losartan-M7 [cytosol]. Glucuronate transport in via proton symport Losartan-N2-glucuronide / Losartan-M7, periplasmatic, no gene assigned.
- Losartan [cytosol] → Losartan [periplasm]. beta-glucuronidase reaction product export Losartan, periplasmatic, no gene assigned.
- Losartan [extracellular space] ⇌ Losartan [periplasm]. Losartan diffusion extracellular to periplasm, no gene assigned.
- Glycodeoxycholic Acid [extracellular space] ⇌ Glycodeoxycholic Acid [periplasm]. Glycodeoxycholic Acid diffusion extracellular to periplasm, no gene assigned.
- Maltohexaose [extracellular space] ⇌ Maltohexaose [periplasm]. Maltohexaose diffusion extracellular to periplasm, no gene assigned.
- ATP [cytosol] + H2O [cytosol] + Maltohexaose [periplasm] → ADP [cytosol] + H+ [cytosol] + Maltohexaose [cytosol] + phosphate [cytosol]. maltohexaose transport via ABC system, periplasmatic, no gene assigned.
- maltotriose [extracellular space] ⇌ maltotriose [periplasm]. maltotriose diffusion extracellular to periplasm, no gene assigned.
- ATP [cytosol] + H2O [cytosol] + maltotriose [periplasm] → ADP [cytosol] + H+ [cytosol] + maltotriose [cytosol] + phosphate [cytosol]. Maltotriose transport via ABC system, periplasmatic (EC 3.6.3), no gene assigned.
- Maltose [extracellular space] ⇌ Maltose [periplasm]. Maltose diffusion extracellular to periplasm, no gene assigned.
- ATP [cytosol] + H2O [cytosol] + Maltose [periplasm] → ADP [cytosol] + H+ [cytosol] + Maltose [cytosol] + phosphate [cytosol]. maltose transport via ABC system, periplasmatic (EC 3.6.3.19), no gene assigned.
- Maltose [periplasm] + Phosphoenolpyruvate [cytosol] → Maltose 6-phosphate [cytosol] + Pyruvate [cytosol]. maltose transport via PEP:Pyr PTS, periplasmatic, no gene assigned.
- L-malate [extracellular space] ⇌ L-malate [periplasm]. (S)-malate(2-) diffusion extracellular to periplasm, no gene assigned.
- 2 H+ [periplasm] + L-malate [periplasm] → 2 H+ [cytosol] + L-malate [cytosol]. Malate transport via proton symport (2 H), periplasmatic, no gene assigned.
- H+ [periplasm] + L-malate [periplasm] ⇌ H+ [cytosol] + L-malate [cytosol]. L-malate reversible transport via proton symport, periplasmatic, no gene assigned.
- D-Mannose 6-phosphate [extracellular space] ⇌ D-Mannose 6-phosphate [periplasm]. D-Mannose 6-phosphate diffusion extracellular to periplasm, no gene assigned.
- D-Mannose 6-phosphate [periplasm] + 2 phosphate [cytosol] → D-Mannose 6-phosphate [cytosol] + 2 phosphate [periplasm]. Mannose-6-phosphate transport via phosphate antiport, periplasmatic, no gene assigned.
- mannotriose (beta-1,4) [extracellular space] ⇌ mannotriose (beta-1,4) [periplasm]. mannotriose (beta-1,4) diffusion extracellular to periplasm, no gene assigned.
- ATP [cytosol] + H2O [cytosol] + mannotriose (beta-1,4) [periplasm] → ADP [cytosol] + H+ [cytosol] + mannotriose (beta-1,4) [cytosol] + phosphate [cytosol]. mannotriose transport via ABC transporter, periplasmatic, no gene assigned.
- D-Mannose [extracellular space] ⇌ D-Mannose [periplasm]. D-Mannose diffusion extracellular to periplasm, no gene assigned.
- ATP [cytosol] + H2O [cytosol] + D-Mannose [periplasm] → ADP [cytosol] + H+ [cytosol] + D-Mannose [cytosol] + phosphate [cytosol]. mannose transport via ABC transporter, periplasmatic, no gene assigned.
- D-Mannose [periplasm] + Phosphoenolpyruvate [cytosol] → D-Mannose 6-phosphate [cytosol] + Pyruvate [cytosol]. D-mannose transport via PEP:Pyr PTS, periplasmatic, no gene assigned.
- Midazolam-Glucuronide [extracellular space] ⇌ Midazolam-Glucuronide [periplasm]. Midazolam-Glucuronide diffusion extracellular to periplasm, no gene assigned.
- H+ [periplasm] + Midazolam-Glucuronide [periplasm] → H+ [cytosol] + Midazolam-Glucuronide [cytosol]. Glucuronate transport in via proton symport Midazolam-glucuronide, periplasmatic, no gene assigned.
- Midazolam Glucuronide [extracellular space] ⇌ Midazolam Glucuronide [periplasm]. Midazolam Glucuronide diffusion extracellular to periplasm, no gene assigned.
- H+ [periplasm] + Midazolam Glucuronide [periplasm] → H+ [cytosol] + Midazolam Glucuronide [cytosol]. Glucuronate transport in via proton symport Midazolam Glucuronide, periplasmatic, no gene assigned.
- Midazolam [cytosol] → Midazolam [periplasm]. beta-glucuronidase reaction product export Midazolam, periplasmatic, no gene assigned.
- Midazolam [extracellular space] ⇌ Midazolam [periplasm]. Midazolam diffusion extracellular to periplasm, no gene assigned.
- Melibiose [extracellular space] ⇌ Melibiose [periplasm]. Melibiose diffusion extracellular to periplasm, no gene assigned.
- H+ [periplasm] + Melibiose [periplasm] ⇌ H+ [cytosol] + Melibiose [cytosol]. Melibiose transport in via symport, reversible, periplasmatic, no gene assigned.
- methanol [extracellular space] ⇌ methanol [periplasm]. methanol diffusion extracellular to periplasm, no gene assigned.
- methanol [periplasm] ⇌ methanol [cytosol]. Methanol Diffusion, periplasmatic, no gene assigned.
- L-methionyl-L-alanine [extracellular space] ⇌ L-methionyl-L-alanine [periplasm]. L-methionyl-L-alanine diffusion extracellular to periplasm, no gene assigned.
- ATP [cytosol] + H2O [cytosol] + L-methionyl-L-alanine [periplasm] → ADP [cytosol] + H+ [cytosol] + L-methionyl-L-alanine [cytosol] + phosphate [cytosol]. L-methionyl-L-alanine transport via ABC system, periplasmatic, no gene assigned.
- L-methionine-R-sulfoxide [extracellular space] ⇌ L-methionine-R-sulfoxide [periplasm]. L-methionine-R-sulfoxide diffusion extracellular to periplasm, no gene assigned.
- ATP [cytosol] + H2O [cytosol] + L-methionine-R-sulfoxide [periplasm] → ADP [cytosol] + H+ [cytosol] + L-methionine-R-sulfoxide [cytosol] + phosphate [cytosol]. L-methionine R-oxide transport via ABC system, periplasmatic, no gene assigned.
- L-Methionine Sulfoxide [extracellular space] ⇌ L-Methionine Sulfoxide [periplasm]. L-Methionine Sulfoxide diffusion extracellular to periplasm, no gene assigned.
- ATP [cytosol] + H2O [cytosol] + L-Methionine Sulfoxide [periplasm] → ADP [cytosol] + H+ [cytosol] + L-Methionine Sulfoxide [cytosol] + phosphate [cytosol]. L-methionine S-oxide transport via ABC system, periplasmatic, no gene assigned.
- D-Methionine [extracellular space] ⇌ D-Methionine [periplasm]. D-Methionine diffusion extracellular to periplasm, no gene assigned.
- ATP [cytosol] + H2O [cytosol] + D-Methionine [periplasm] → ADP [cytosol] + H+ [cytosol] + D-Methionine [cytosol] + phosphate [cytosol]. D-methionine transport via ABC system, periplasmatic, no gene assigned.
- L-methionine [extracellular space] ⇌ L-methionine [periplasm]. L-methionine diffusion extracellular to periplasm, no gene assigned.
- magnesium [extracellular space] ⇌ magnesium [periplasm]. magnesium diffusion extracellular to periplasm, no gene assigned.
- ATP [cytosol] + H2O [cytosol] + magnesium [periplasm] → ADP [cytosol] + H+ [cytosol] + magnesium [cytosol] + phosphate [cytosol]. magnesium transport via ABC system, periplasmatic, no gene assigned.
- magnesium [cytosol] ⇌ magnesium [periplasm]. magnesium transport in/out via permease (no H+), periplasmatic, no gene assigned.
- Misonidazole Glucuronide [extracellular space] ⇌ Misonidazole Glucuronide [periplasm]. Misonidazole Glucuronide diffusion extracellular to periplasm, no gene assigned.
- H+ [periplasm] + Misonidazole Glucuronide [periplasm] → H+ [cytosol] + Misonidazole Glucuronide [cytosol]. Glucuronate transport in via proton symport Misonidazole Glucuronide, periplasmatic, no gene assigned.
- Misonidazole [cytosol] → Misonidazole [periplasm]. beta-glucuronidase reaction product export Misonidazole, periplasmatic, no gene assigned.
- Misonidazole [extracellular space] ⇌ Misonidazole [periplasm]. Misonidazole diffusion extracellular to periplasm, no gene assigned.
- Menaquinone 8 [cytosol] ⇌ Menaquinone 8 [periplasm]. Menaquinone Secretion/ Uptake (Menaquinone 8), periplasmatic, no gene assigned.
- Menaquinone 8 [extracellular space] ⇌ Menaquinone 8 [periplasm]. Menaquinone 8 diffusion extracellular to periplasm, no gene assigned.
- Mn2+ [extracellular space] ⇌ Mn2+ [periplasm]. Mn2+ diffusion extracellular to periplasm, no gene assigned.
- H+ [periplasm] + Mn2+ [periplasm] → H+ [cytosol] + Mn2+ [cytosol]. manganese transport in via proton symport, periplasmatic, no gene assigned.
- D-Mannitol [extracellular space] ⇌ D-Mannitol [periplasm]. D-Mannitol diffusion extracellular to periplasm, no gene assigned.
- D-Mannitol [periplasm] + Phosphoenolpyruvate [cytosol] → D-Mannitol 1-phosphate [cytosol] + Pyruvate [cytosol]. mannitol transport via PEP:Pyr PTS, periplasmatic, no gene assigned.

Subsystem: Transport, periplasmatic